new_model_v2 (LewisLabUCSD/celegans_reconciliation): Taurine and hypotaurine metabolism
Organism: an organism or community that the file does not name
7 reactions and 8 genes.

reaction | equation | compartment | EC | gene rule | PMID
3-Sulfino-L-alanine carboxy-lyase | H+ + 3-Sulfino-L-alanine → CO2 + Hypotaurine | cytosol | - | Y37D8A.23 | -
Hypotaurine oxidase | 2 H+ + O2 + 2 Hypotaurine → 2 Taurine | cytosol | - | unknown gene | -
(5-L-glutamyl)-peptide:taurine 5-glutamyltransferase | Taurine + Reduced glutathione ⇌ Cys-Gly + 5-L-Glutamyl-taurine | cytosol | - | C53D5.5 or H14N18.4 or T03D8.6 or T19H12.6 or Y7A9A.1 or Y97E10AR.2 | -
glutaurine demand | 5-L-Glutamyl-taurine → | cytosol | - | NA | -
sulfinic acid oxidation | H+ + Hydrogen peroxide + 3-Sulfino-L-alanine → H2O + L-Cysteate | cytosol | - | NA | -
3-Sulfo-L-alanine carboxy-lyase (taurine-forming) | H+ + L-Cysteate → CO2 + Taurine | cytosol | - | Y37D8A.23 | -
sulfinic acid oxidation | H+ + 3-Sulfino-L-alanine + Hydrogen peroxide → H2O + L-Cysteate | mitochondrion | - | NA | -

Genes: Y37D8A.23, NA, C53D5.5, H14N18.4, T03D8.6, T19H12.6, Y7A9A.1, Y97E10AR.2